One subsystem of blankName (saracardoso/Metabolic_Models), a genome-scale metabolic model of Homo sapiens: 21 reactions and 474 genes.

- cocaine + H2O → benzoate + ecgonine-methyl ester + H+ in the cytosol. MAR08643 (EC 3.1.1.1, 3.1.1.84, 3.1.1.56), encoded by CES5A or CES3 or CES2 or CES1.
- cocaine + H2O → benzoate + ecgonine-methyl ester + H+ in the endoplasmic reticulum. MAR08645 (EC 3.1.1.84), encoded by CES2. Closed in the default model.
- H2O + isomaltose → 2 glucose in the extracellular. MAR09465 (EC 3.2.1.10), encoded by SI. PMID 17194452. Closed in the default model.
- hippurate + SAM → H+ + O-methylhippurate + SAH in the cytosol. MAR09474 (EC 2.1.1.6), encoded by COMT or LRRC51 or TOMT. PMID 4436409. Closed in the default model.
- 2 H2O + kinetensin → kinetensin 1-3 + kinetensin 4-8 + leucine in the extracellular. MAR09483 (EC 3.4.21.59), encoded by TPSD1 or TPSAB1 or TPSB2. PMID 1800960. Closed in the default model.
- GTP + L-hydroxylysine ⇌ GDP + 5-Phosphonooxy-L-lysine in the cytosol. MAR09801 (EC 2.7.1.81), encoded by HYKK.
- H2O + 5-Phosphonooxy-L-lysine → 2-aminoadipate 6-semialdehyde + H+ + NH3 + Pi in the cytosol. MAR09807 (EC 4.2.3.134), encoded by PHYKPL.
- H2O + lactose-6-phosphate → lactose + Pi in the extracellular. MAR09556 (EC 3.2.1.23), encoded by LCT and GLB1L and GLB1 and TMPPE. PMID 3109378. Closed in the default model.
- H2O + retinyl palmitate → H+ + palmitate + retinol in the extracellular. MAR09561, encoded by CLPS. PMID 10769148, 8017323.
- gamma-glutamyl-beta-cyanoalanine + H2O → glutamate + H+ + L-3-cyanoalanine in the extracellular. MAR09571 (EC 2.3.2.2), encoded by GGT5 or GGT1 or GGTLC2 or GGT7 or GGT2P or GGT6 or GGTLC3. PMID 1968061. Closed in the default model.
- glutamate + 2 H+ + L-3-cyanoalanine → CO2 + gamma-glutamyl-3-aminopropiononitrile + H2O in the extracellular. MAR09572 (EC 2.3.2.2), encoded by GGT5 or GGT1 or GGTLC2 or GGT7 or GGT2P or GGT6 or GGTLC3. PMID 1968061. Closed in the default model.
- ATP + 2 D-alanine → ADP + H+ + Pi + D-alanyl-D-alanine in the cytosol. Formation of Alanylalanine (EC 6.3.2.4), no gene assigned. Closed in the default model.
- H2O + D-alanyl-D-alanine → 2 alanine in the cytosol. Hydrolysis of Alanylalanine, encoded by CNDP2 or CNDP1. PMID 6993048, 4652039, 4919261, 20178671, 12473676. Closed in the default model.
- 2 [phosphorylase B] + 4 ATP → [phosphorylase A] + 4 ADP in the cytosol. MAR09488 (EC 2.7.11.19), encoded by (PHKA1 and PHKB and PHKG1) or PHKA2 or CALM2 or PHKG2 or CALM3 or CALM1. Closed in the default model.
- [phosphorylase A] + 4 H2O → 2 [phosphorylase B] + 4 H+ + 4 Pi in the cytosol. MAR09489 (EC 3.1.3.17), no gene assigned. Closed in the default model.
- MAM00190c + ATP → [myosin light chain]-phosphate + ADP in the cytosol. MAR09493 (EC 2.7.11.18), encoded by MYLK or MYLK2 or OBSL1 or MYLK3 or MYLK4. Closed in the default model.
- [myosin light chain]-phosphate + H2O → MAM00190c + H+ + Pi in the cytosol. MAR09494 (EC 3.1.3.53), no gene assigned. Closed in the default model.
- [pyruvate dehydrogenase (acetyl transferring)]-phosphate + H2O → [pyruvate dehydrogenase (acetyl transferring)] + Pi in the cytosol. MAR09516 (EC 3.1.3.43), encoded by PDP1 or PDP2. Closed in the default model.
- [pyruvate dehydrogenase (acetyl transferring)] + ATP → [pyruvate dehydrogenase (acetyl transferring)]-phosphate + ADP + H+ in the cytosol. MAR09517 (EC 2.7.11.2), encoded by PDK4 or PDK2 or PDK3 or PDK1. Closed in the default model.
- [protein] + ATP → ADP + phosphoprotein in the cytosol. MAR09577 (EC 2.7.11.1, 2.7.11.8, 2.7.11.9, 2.7.11.10, 2.7.11.11, 2.7.11.12, 2.7.11.13, 2.7.11.17, 2.7.11.21, 2.7.11.22, 2.7.11.24, 2.7.11.25, 2.7.11.30, 2.7.12.1, 2.7.12.2), encoded by (TGFBR1 and TGFBR2) or (IKBKB and CHUK) or (TRPM7 and TRPM6) or (CSNK2A2 and CSNK2A1) or (CDK8 and CDK19) or (RAF1 and BRAF) or CAMKK1 or PRKAR2B or MAP3K14 or MAP3K9 or CDKL3 or MARK4 or CDKL5 or CAMK1G or CDK11A or DYRK4 or MAP4K3 or MAP4K5 or CLK1 or PRKCH or VRK2 or MAP2K3 or DAPK2 or TRIO or MAPK9 or EIF2AK2 or CDK14 or CAMK2B or RIOK2 or CDK17 or WNK1 or HIPK2 or PKN2 or MAP2K4 or SLK or PRKCQ or CDK13 or PRKCZ or ROCK1 or MAST4 or MAPK6 or TESK2 or CSNK2A2 or CAMK2A or MAP4K4 or RPS6KA2 or MYO3B or PRKACA or RPS6KA6 or SPEG or MARK2 or STK10 or MAP3K13 or NUAK1 or MARK3 or MAP2K7 or PAK3 or ARAF or MKNK1 or MOK or STK17B or ULK2 or MAP3K4 or MAST2 or EIF2AK1 or NLK or AURKA or MAPKAPK5 or IRAK3 or MAP3K20 or MAP3K1 or MYO3A or SRPK1 or CDC7 or MAST3 or MKNK2 or MAPK1 or CDKL1 or VRK1 or RPS6KA5 or SGK2 or STK4 or CSNK2A1 or PAK5 or RIOK3 or PIM2 or CDK16 or STK24 or MAPK3 or SGK3 or RIPK2 or STK3 or MAP4K1 or DMPK or VRK3 or AURKC or DYRK1B or AKT2 or PRKD2 or MAST1 or CDK6 or PRKAG2 or LIMK1 or TESK1 or MAPK8 or BMPR1A or MAP3K8 or RPS6KB1 or PRKAR1A or MAP2K6 or MAPK10 or HIPK3 or CAMKK2 or MAK or MAPK14 or STK38 or CILK1 or PRP4K or TTK or CERT1 or CLK4 or CSNK1A1 or PRKAR2A or NEK11 or MAPKAPK3 or ACVR2B or NEK4 or ACVR1 or STK16 or PASK or STK25 or PRKD3 or AAK1 or MARK1 or AKT3 or CDK18 or NEK2 or RPS6KA1 or STK11 or SGK1 or NEK6 or NEK9 or MASTL or ACVR2A or CIT or PKN1 or CDK2 or ACVR1C or RIOK1 or GTF2F1 or STK35 or WNK4 or PRKCG or MAP2K2 or DYRK2 or PKMYT1 or EIF2AK4 or RIPK3 or PRKCSH or STK33 or PAK4 or MAP3K10 or PNCK or LATS1 or PRKAB2 or PRKAA1 or DSTYK or DCLK1 or CSNK1G2 or CDK7 or IRAK2 or CAMK1 or ROCK2 or ERN2 or STK26 or TAOK3 or SRPK2 or MAP3K7 or AMHR2 or CDK4 or ACVR1B or NEK3 or RPS6KC1 or CDK9 or PIM1 or RIPK1 or NEK1 or MAP2K5 or PAK6 or CDK15 or PRKG2 or BMPR1B or BMP2K or CDKL2 or ACVRL1 or MAP3K12 or TSSK4 or ULK3 or PDPK1 or MINK1 or CSNK1D or MAPK4 or HUNK or AKT1 or PLK4 or MAP3K6 or PRKACB or DYRK3 or MAP3K21 or CDC42BPA or CAMK2D or PLK2 or MYLK4 or TLK2 or CASK or TAF1 or PSKH2 or CAMK2G or PAK1 or ATM or CHEK1 or TAOK2 or LATS2 or CSNK1G3 or NEK7 or UHMK1 or CAMK4 or STK32B or PRKCA or LRRK1 or TNIK or TTN or CDK20 or MAPK13 or BUB1B or SMG1 or DYRK1A or PINK1 or PSKH1 or KALRN or PKN3 or BRSK1 or TAOK1 or SIK3 or NEK8 or RPS6KA4 or PRKAA2 or TSSK3 or MAPKAPK2 or HIPK1 or STK36 or NUAK2 or PRKCI or SNRK or PRKCD or STK17A or CDK5 or FASTK or PRKACG or WNK2 or MELK or STK32C or ILK or WEE1 or MAPK7 or PRKCB or PLK1 or CDK12 or DAPK3 or ULK4 or MAP4K2 or PBK or MLKL or MAP2K1 or CSNK1G1 or STK32A or BUB1 or MAP3K2 or SIK2 or CDK1 or DCLK2 or PRKCE or CDC42BPG or EIF2AK3 or TP53RK or MOS or OXSR1 or MAP3K11 or PLK3 or BRSK2 or ATR or RPS6KB2 or CLK2 or ULK1 or RPS6KA3 or TSSK6 or ERN1 or GAK or AURKB or CLK3 or CSNK1A1L or PAK2 or MAP3K15 or MAPK15 or LMTK1 or LIMK2 or CAMK1D or RIPK4 or TBK1 or CHEK2 or PRKX or IRAK1 or PRKD1 or SRPK3 or CDK10 or MAPK11 or PRKG1 or BCR or MAPK12 or PRKAR1B or SBK1 or LRRK2 or STK31 or PIK3R4 or WNK3 or DAPK1 or NEK5 or MAP3K5 or IRAK4 or PIM3 or TLK1 or STK39 or CDC42BPB or MAP3K3 or BMPR2 or WHR1 or CSNK2B or CDKL4 or TSSK2 or STK38L or TSSK1B or CSNK1E or WEE2 or CDK11B or CDK3 or PRKDC or IKBKE. Closed in the default model.
- H2O + phosphoprotein → [protein] + H+ + Pi in the cytosol. MAR09578 (EC 3.1.3.16), encoded by (PPP3CA and PPP3R1) or (PPP2R1A and PPP2CA) or (PPP2CB and PPP2R1A and PPP2R2A) or PPP5C or PHLPP2 or CTDP1 or PPP2R3A or PPP2R2C or DUSP13B or DUSP12 or PHLPP1 or SSH1 or PPEF1 or PPM1F or CDKN3 or PPM1A or PPP3CB or DUSP3 or PTPMT1 or DUSP16 or EPM2A or DUSP22 or PPM1G or PPP6C or PPP1R3C or DUSP1 or DUSP4 or PPP3CC or RPAP2 or STYXL1 or DUSP9 or PPP1R1B or ILKAP or DUSP26 or PPP1R1A or PPP2R1B or PPM1B or DUSP5 or DUSP6 or SSH2 or DUSP10 or DUSP11 or CTDSP1 or CTDSPL or DUSP15 or PPP4C or PPP1R3A or PPEF2 or PPP2R2B or DUSP2 or DUSP23 or SSU72 or DUSP19 or PPM1K or DUSP7 or PPM1M or UBLCP1 or DUSP18 or PPP2R3B or PPM1D or PPP1CA or SSH3 or PPM1E or CTDSP2 or PPP1R2 or DUSP8 or PPP1CC or PPP3R2 or DUSP28 or DUSP29 or DUSP21 or STYXL2 or PPP1CB or PGAM5 or DUSP14. Closed in the default model.

Subsystem: Isolated